One subsystem of 262727.7 (emmamglass/PATHGENN), a genome-scale metabolic model of Haemophilus influenzae R2846: 6 reactions and 1 gene.
The model file names no subsystems; reactions are grouped by the subsystem or pathway that their identifiers have in BiGG, VMH, KEGG or MetaCyc, so a group may be only a fragment of its pathway.
The model names genes by KEGG entries, such as hie:R2846_1323. These are probably homologs, not this organism's own genes.

1. 2-(2'-methylthio)ethylmalate hydroxymutase, EC 5.4.4.-
   2-(2'-Methylthio)ethylmalate ⇌ 3-(2'-Methylthio)ethylmalate  (cytosol)
   Genes: hie:R2846_1323

2. 2-(3'-methylthio)heptylmalate hydroxymutase, EC 5.4.4.-
   2-(7'-Methylthio)heptylmalate ⇌ 3-(7'-Methylthio)heptylmalate  (cytosol)
   Genes: hie:R2846_1323

3. 2-(3'-methylthio)butylmalate hydroxymutase, EC 5.4.4.-
   2-(4'-Methylthio)butylmalate ⇌ 3-(4'-Methylthio)butylmalate  (cytosol)
   Genes: hie:R2846_1323

4. 2-(3'-methylthio)pentylmalate hydroxymutase, EC 5.4.4.-
   2-(5'-Methylthio)pentylmalate ⇌ 3-(5'-Methylthio)pentylmalate  (cytosol)
   Genes: hie:R2846_1323

5. 2-(3'-methylthio)hexylmalate hydroxymutase, EC 5.4.4.-
   2-(6'-Methylthio)hexylmalate ⇌ 3-(6'-Methylthio)hexylmalate  (cytosol)
   Genes: hie:R2846_1323

6. 2-(3'-methylthio)propylmalate hydroxymutase, EC 5.4.4.-
   2-(3'-Methylthio)propylmalate ⇌ 3-(3'-Methylthio)propylmalate  (cytosol)
   Genes: hie:R2846_1323

Subsystem: Glucosinolate biosynthesis